521006.8 (emmamglass/PATHGENN): Histidine metabolism
Organism: Neisseria gonorrhoeae NCCP11945
9 reactions and 11 genes.
The model file names no subsystems; reactions are grouped by the subsystem or pathway that their identifiers have in BiGG, VMH, KEGG or MetaCyc, so a group may be only a fragment of its pathway.
Gene identifiers with a prefix, such as ngo:NGO1238, appear to be sequence matches in KEGG and can belong to other species.

1. Phosphoribosyladenosine Triphosphate:Pyrophosphate Phosphoribosyltransferase, EC 2.4.2.17
   ATP + PRPP → PPi + H+ + Phosphoribosyl-ATP  (cytosol)
   Genes: ngo:NGO1238 or ngk:NGK_0557

2. Phosphoribosyl-Atp Pyrophosphatase, EC 3.6.1.31
   Phosphoribosyl-ATP + H2O → Phosphoribosyl-AMP + PPi + 2 H+  (cytosol)
   Genes: ngo:NGO0185 or vff:VITFI_CDS0187

3. 1-(5-phospho-D-ribosyl)-AMP 1,6-hydrolase, EC 3.5.4.19
   H2O + Phosphoribosyl-AMP ⇌ phosphoribosylformiminoaicar-phosphate  (cytosol)
   Genes: ngo:NGO0210 or vff:VITFI_CDS0187

4. 1-(5-Phosphoribosyl)-5-[(5-Phosphoribosylamino)Methylideneamino]Imidazole-4-Carboxamide Ketol-Isomerase, EC 5.3.1.16
   phosphoribosylformiminoaicar-phosphate ⇌ phosphoribulosylformimino-AICAR-phosphate  (cytosol)
   Genes: ngk:NGK_0345

5. GLUTAMIDOTRANS-RXN, EC 2.4.2.-, 4.1.3.-, 4.3.2.10
   phosphoribulosylformimino-AICAR-phosphate + L-Glutamine → D-erythro-imidazol-glycerol-phosphate + L-Glutamate + H+ + AICAR  (cytosol)
   Genes: ngo:NGO0211 or rsy:RSUY_05230

6. 5-Amino-2-oxopentanoate:2-oxoglutarate aminotransferase, EC 2.6.1.9
   imidazole acetol-phosphate + L-Glutamate ⇌ L-histidinol-phosphate + 2-Oxoglutarate  (cytosol)
   Genes: ngo:NGO1241

7. D-erythro-1-(Imidazol-4-yl)glycerol 3-phosphate hydro-lyase, EC 4.2.1.19
   D-erythro-imidazol-glycerol-phosphate → H2O + imidazole acetol-phosphate  (cytosol)
   Genes: ngk:NGK_0265

8. Histidinol dehydrogenase, EC 1.1.1.23
   L-Histidinol + NAD ⇌ NADH + H+ + L-Histidinal  (cytosol)
   Genes: ngo:NGO1240

9. Histidinal dehydrogenase, EC 1.1.1.23
   L-Histidinal + H2O + NAD ⇌ L-Histidine + NADH + 2 H+  (cytosol)
   Genes: ngo:NGO1240

Genes: ngo:NGO0185, vff:VITFI_CDS0187, ngo:NGO1238, ngk:NGK_0557, ngo:NGO0211, rsy:RSUY_05230, ngo:NGO1241, ngk:NGK_0265, ngo:NGO0210, ngk:NGK_0345, ngo:NGO1240